One subsystem of AGORA2 Helicobacter pylori F32, a genome-scale metabolic model of Helicobacter pylori F32, version 2.01: 13 reactions and 20 genes.
Reactions are grouped by the subsystem they have in other AGORA2 strains.

- 2 Acetyl-CoA <-> Acetoacetyl-CoA + CoA in the cytoplasm. Acetyl Coenzyme A C-Acetyltransferase (EC 2.3.1.9), encoded by HPF32_RS03280 or HPF32_RS03280 or WP_001006989.1.
- 2-aminomuconate(2-) + H2O + H+ + NADPH -> 2-oxoadipate(2-) + NADP+ + Ammonium in the cytoplasm. 2-Aminomuconate Reductase (EC 1.5.1.-), encoded by WP_001169356.1.
- chorismate + L-glutamine -> anthranilate + L-glutamate + H+ + Pyruvate in the cytoplasm. anthranilate synthase (EC 4.1.3.27), encoded by 102608.4.1284_2.peg or 102608.4.1285_1.peg.
- anthranilate + 5-Phospho-alpha-D-ribose 1-diphosphate -> Diphosphate + N-(5-Phospho-D-ribosyl)anthranilate in the cytoplasm. anthranilate phosphoribosyltransferase (EC 2.4.2.18), encoded by 102608.4.1283_5.peg.
- N-(5-Phospho-D-ribosyl)anthranilate <-> 1-(2-Carboxyphenylamino)-1-deoxy-D-ribulose 5-phosphate in the cytoplasm. phosphoribosylanthranilate isomerase (EC 5.3.1.24), encoded by 102608.4.1282_9_6.peg.
- 1-(2-Carboxyphenylamino)-1-deoxy-D-ribulose 5-phosphate + H+ -> C-(3-Indolyl)-glycerol 3-phosphate + CO2 + H2O in the cytoplasm. indole-3-glycerol-phosphate synthase (EC 4.1.1.48), encoded by 102608.4.1282_9_6.peg.
- C-(3-Indolyl)-glycerol 3-phosphate + L-serine -> Glyceraldehyde 3-phosphate + H2O + L-tryptophan in the cytoplasm. tryptophan synthase (indoleglycerol phosphate) (EC 4.2.1.20), encoded by 102608.4.1280_10.peg or 102608.4.1281_11.peg.
- C-(3-Indolyl)-glycerol 3-phosphate <-> Glyceraldehyde 3-phosphate + Indole in the cytoplasm. (1S,2R)-1-C-(indol-3-yl)glycerol 3-phosphate (EC 4.2.1.20), encoded by (HPF32_RS06235 and HPF32_RS06230) or HPF32_RS00875.
- Indole + L-serine -> H2O + L-tryptophan in the cytoplasm. tryptophan synthase (indole) (EC 4.2.1.122, 4.2.1.20), encoded by (HPF32_RS06230 and HPF32_RS06235) or HPF32_RS00875.
- chorismate + Ammonium -> anthranilate + H2O + H+ + Pyruvate in the cytoplasm. anthranilate synthase 2 (EC 4.1.3.27), encoded by HPF32_RS06250 and HPF32_RS06255.
- 5-(beta-Formylethyl)-4,6-dihydroxypicolinate + H2O + NADP+ <-> 5-(beta-Carboxyethyl)-4,6-dihydroxypicolinate + 2 H+ + NADPH in the cytoplasm. 5-(2-Formylethyl)-4,6-dihydroxypicolinate: NADP+ Oxidoreductase, encoded by HPF32_RS05755 or WP_000860814.1.
- 5-(beta-Formylethyl)-4,6-dihydroxypicolinate + H2O + NAD+ <-> 5-(beta-Carboxyethyl)-4,6-dihydroxypicolinate + 2 H+ + NADH in the cytoplasm. 5-(2-Formylethyl)-4,6-dihydroxypicolinate: NAD+ Oxidoreductase, encoded by WP_000860814.1 or HPF32_RS05755.
- 2 3-hydroxyanthranilate + 4 O2 -> Cinnavalininate + 2 Hydrogen peroxide + 4 H+ + 2 superoxide in the cytoplasm. Catalase (EC 1.11.1.6), encoded by HPF32_RS04345 or WP_000247387.1 or WP_000719559.1 or HPF32_RS04305.

Subsystem: Tryptophan metabolism